Lactobacillus plantarum strain CIF17A5 (Tjmoutinho/Lactobacillus): Phenylalanine metabolism
Organism: Lactiplantibacillus plantarum
3 reactions and 4 genes.
The model file names no subsystems; reactions are grouped by the subsystem or pathway that their identifiers have in BiGG, VMH, KEGG or MetaCyc, so a group may be only a fragment of its pathway.

1. 2-phenylacetamide amidohydrolase (rxn01843_c), EC 3.5.1.4
   H2O + H+ + 2-Phenylacetamide <-> NH3 + PACT  (cytosol)
   Genes: 1590_._343_._peg_._1921

2. acetaldehyde:NAD+ oxidoreductase (CoA-acetylating) (rxn00171_c), EC 1.2.1.10
   NAD + CoA + Acetaldehyde <-> NADH + Acetyl-CoA + H+  (cytosol)
   Genes: 1590_._343_._peg_._1058 or 1590_._343_._peg_._74

3. L-Phenylalanine:2-oxoglutarate aminotransferase (rxn00493_c), EC 2.6.1.1, 2.6.1.5, 2.6.1.57
   2-Oxoglutarate + L-Phenylalanine <-> L-Glutamate + Phenylpyruvate  (cytosol)
   Genes: 1590_._343_._peg_._2255